Organism: Homo sapiens
Category: Metabolic

## Summary
A triglyceride (TG, triacylglycerol, TAG, or triacylglyceride) is an ester derived from glycerol and three fatty acids. Triglycerides are the main constituents of body fat in humans and other animals, as well as vegetable fat. They are also present in the blood to enable the bidirectional transference of adipose fat and blood glucose from the liver, and are a major component of human skin oils. (Wikipedia) De novo biosynthesis of triglycerides is also known as the phosphatidic acid pathway, and it is mainly associated with the liver and adipose tissue. All membrane-localized enzymes are coloured dark green in the image. First, dihydroxyacetone phosphate (or glycerone phosphate) from glycolysis is used by the cytosolic enzyme glycerol-3-phosphate dehydrogenase [NAD(+)] to synthesize sn-glycerol 3-phosphate. Second, the mitochondrial outer membrane enzyme glycerol-3-phosphate acyltransferase esterifies an acyl-group to the sn-1 position of sn-glycerol 3-phosphate to form 1-acyl-sn-glycerol 3-phosphate (lysophosphatidic acid or LPA). The next three steps are localized to the endoplasmic reticulum membrane. The enzyme 1-acyl-sn-glycerol-3-phosphate acyltransferase converts LPA into phosphatidic acid (1,2-diacyl-sn-glycerol 3-phosphate) by esterifying an acyl-group to the sn-2 position of the glycerol backbone. Next, magnesium-dependent phosphatidate phosphatase catalyzes the conversion of phosphatidic acid into diacylglycerol. Last, the enzyme diacylglycerol O-acyltransferase synthesizes triacylglycerol from diacylglycerol and a fatty acyl-CoA.

## Proteins
1-acyl-sn-glycerol-3-phosphate acyltransferase alpha (AGPAT1, Q99943); Diacylglycerol O-acyltransferase 1 (DGAT1, O75907); Glycerol-3-phosphate acyltransferase 1, mitochondrial (GPAM, Q9HCL2); Glycerol-3-phosphate dehydrogenase [NAD(+)], cytoplasmic (GPD1, P21695); Phosphatidate phosphatase LPIN1 (LPIN1, Q14693)

## Metabolites
Coenzyme A; DG(16:0/20:3(8Z,11Z,14Z)/0:0); Dihomo-gamma-Linolenoyl-CoA; Dihydroxyacetone phosphate; Docosanoyl-CoA; Glycerol 3-phosphate; Hydrogen Ion; LPA(16:0/0:0); NAD; NADH; PA(16:0/20:3(8Z,11Z,14Z)); Palmityl-CoA; Phosphate; TG(16:0/20:3(8Z,11Z,14Z)/22:0); Water

## Steps
1. NADH + Dihydroxyacetone phosphate + Hydrogen Ion => NAD + Glycerol 3-phosphate; catalyst: Glycerol-3-phosphate dehydrogenase [NAD(+)], cytoplasmic (GPD1)
2. Palmityl-CoA + Glycerol 3-phosphate => Coenzyme A + LPA(16:0/0:0); catalyst: Glycerol-3-phosphate acyltransferase 1, mitochondrial (GPAM)
3. Dihomo-gamma-Linolenoyl-CoA + LPA(16:0/0:0) => Coenzyme A + PA(16:0/20:3(8Z,11Z,14Z)); catalyst: 1-acyl-sn-glycerol-3-phosphate acyltransferase alpha (AGPAT1)
4. Water + PA(16:0/20:3(8Z,11Z,14Z)) => DG(16:0/20:3(8Z,11Z,14Z)/0:0) + Phosphate; catalyst: Phosphatidate phosphatase LPIN1 (LPIN1)
5. Docosanoyl-CoA + DG(16:0/20:3(8Z,11Z,14Z)/0:0) => Coenzyme A + TG(16:0/20:3(8Z,11Z,14Z)/22:0); catalyst: Diacylglycerol O-acyltransferase 1 (DGAT1)

## Linked pathways
Glycolysis via Dihydroxyacetone phosphate

## References
PMID 18238778, PMID 21873652, PMID 16214399, PMID 8944226, PMID 24549054, PMID 7772607, PMID 14702039, PMID 17974005

Pathway: De Novo Triacylglycerol Biosynthesis TG(16:0/20:3(8Z,11Z,14Z)/22:0) (SMP0032804, PW033704)